Lactobacillus aviarius strain UMNLAv4 (Tjmoutinho/Lactobacillus): genome-scale metabolic model of Ligilactobacillus aviarius
File 1606.55.xml in the GitHub repository Tjmoutinho/Lactobacillus.

The model has 866 reactions, 960 metabolites and 364 genes. Metabolites by compartment: cytosol 877, extracellular 83.
The model file names no subsystems; reactions are grouped by the subsystem or pathway that their identifiers have in BiGG, VMH, KEGG or MetaCyc, so a group may be only a fragment of its pathway.

Subsystems (reactions, genes):
- Reactions with no subsystem: 285, 177
- Transport: 84, 43
- Exchange and demand reactions: 84, 0
- Purine metabolism: 40, 34
- Pyrimidine metabolism: 36, 31
- Porphyrin and chlorophyll metabolism: 25, 2
- Glycolysis / Gluconeogenesis: 22, 26
- Fatty acid biosynthesis: 18, 5
- Galactose metabolism: 12, 12
- Amino sugar and nucleotide sugar metabolism: 12, 14
- Pantothenate and CoA biosynthesis: 10, 5
- One carbon pool by folate: 10, 6
- Terpenoid backbone biosynthesis: 9, 8
- Pentose phosphate pathway: 9, 11
- Glycerophospholipid metabolism: 8, 6
- Folate biosynthesis: 8, 3
- Peptidoglycan biosynthesis: 7, 4
- Starch and sucrose metabolism: 7, 6
- Ubiquinone and other terpenoid-quinone biosynthesis: 7, 1
- Nicotinate and nicotinamide metabolism: 7, 6
- Primary bile acid biosynthesis: 6, 3
- Anthocyanin biosynthesis: 6, 1
- Fructose and mannose metabolism: 6, 7
- Alanine, aspartate and glutamate metabolism: 6, 6
- Propanoate metabolism: 5, 6
- Pentose and glucuronate interconversions: 5, 6
- Pyruvate metabolism: 5, 5
- Glycine, serine and threonine metabolism: 5, 4
- Cysteine and methionine metabolism: 4, 3
- Arginine and proline metabolism: 4, 3
- Atrazine degradation: 4, 3
- Retinol metabolism: 4, 3
- Glutathione metabolism: 4, 2
- Sphingolipid metabolism: 3, 2
- Riboflavin metabolism: 3, 2
- Steroid biosynthesis: 3, 1
- Lysine biosynthesis: 3, 0
- Streptomycin biosynthesis: 3, 4
- Drug metabolism - cytochrome P450: 3, 2
- Glyoxylate and dicarboxylate metabolism: 3, 3
- Thiamine metabolism: 3, 2
- D-Glutamine and D-glutamate metabolism: 3, 2
- Methane metabolism: 2, 4
- Vitamin B6 metabolism: 2, 3
- beta-Alanine metabolism: 2, 3
- Taurine and hypotaurine metabolism: 2, 4
- Inositol phosphate metabolism: 2, 1
- Lysine degradation: 2, 1
- Carbon fixation in photosynthetic organisms: 2, 3
- Ether lipid metabolism: 2, 1
- superpathway of chorismate metabolism: 2, 1
- Chloroalkane and chloroalkene degradation: 2, 2
- Naphthalene degradation: 2, 2
- Fatty Acid Degradation: 2, 2
- Histidine metabolism: 2, 2
- D-Alanine metabolism: 2, 2
- Carotenoid biosynthesis: 2, 3
- Glycosphingolipid biosynthesis - ganglio series: 2, 2
- Benzoate degradation: 2, 1
- Drug metabolism - other enzymes: 2, 2
- Valine, leucine and isoleucine degradation: 2, 0
- (aminomethyl)phosphonate degradation: 1, 1
- Phosphonate and phosphinate metabolism: 1, 1
- pyruvate fermentation to opines: 1, 1
- L-proline biosynthesis II (from arginine): 1, 1
- poly(ribitol phosphate) wall teichoic acid biosynthesis I (B. subtilis): 1, 1
- fructan biosynthesis: 1, 1
- glycerol degradation I: 1, 1
- citrate lyase activation: 1, 1
- Clavulanic acid biosynthesis: 1, 2
- Synthesis and degradation of ketone bodies: 1, 1
- Lipoic acid metabolism: 1, 1
- succinoglycan biosynthesis: 1, 2
- Flavone and flavonol biosynthesis: 1, 1
- Butanoate metabolism: 1, 1
- rubber biosynthesis: 1, 1
- Nitrogen metabolism: 1, 1
- sophoraflavanone G biosynthesis: 1, 1
- heterolactic fermentation: 1, 1
- ATP biosynthesis: 1, 5
- Citrate cycle (TCA cycle): 1, 1
- Lipopolysaccharide biosynthesis: 1, 1
- superpathway of methylglyoxal degradation: 1, 2
- lactose degradation II: 1, 1
- Cyanoamino acid metabolism: 1, 1
- Metabolism of xenobiotics by cytochrome P450: 1, 2
- Ascorbate and aldarate metabolism: 1, 1
- Glycerolipid metabolism: 1, 2
- C5-Branched dibasic acid metabolism: 1, 1
- Tyrosine metabolism: 1, 2
- sedoheptulose bisphosphate bypass: 1, 3
- pyruvate fermentation to ethanol II: 1, 1
- pentose phosphate pathway (oxidative branch) I: 1, 1
- superpathway of pentose and pentitol degradation: 1, 1
- L-isoleucine degradation I: 1, 0
- superpathway of ergosterol biosynthesis I: 1, 0
- L-leucine degradation I: 1, 0
- enterobacterial common antigen biosynthesis: 1, 0

Biomass reaction GramPositiveBiomass auto biomass: 41.2914 ATP + 0.00793966 NAD + 0.00793966 NADP + 0.00793966 CoA + 0.00793966 FAD + 0.00793966 Pyridoxal phosphate + 0.00793966 S-Adenosyl-L-methionine + 0.261005 L-Glutamate + 0.00793966 Heme + 0.00793966 Mn2+ + 0.409331 Glycine + 0.00793966 Zn2+ + 0.267561 L-Alanine + 0.0424026 GTP + 0.323695 L-Lysine + 0.148326 L-Aspartate + 0.00793966 GSH + 0.00793966 Sulfate + 0.193398 L-Arginine + 0.0261242 CTP + 0.261005 L-Glutamine + 0.216753 L-Serine + 0.00793966 TPP + 0.00793966 Cu2+ + 0.113498 L-Methionine + 0.0282247 UTP + 0.00793966 Ca2+ + 0.0544956 L-Tryptophan + 0.176189 L-Phenylalanine + 41.257 H+ + 0.11104 L-Tyrosine + 0.056954 L-Cysteine + 0.00793966 Tetrahydrofolate + 0.00793966 Cl- + 0.34746 L-Leucine + 0.0160827 dATP + 0.00793966 Putrescine + 0.0819482 L-Histidine + 0.161028 L-Proline + 0.148326 L-Asparagine + 0.00793966 Co2+ + 0.307716 L-Valine + 0.186842 L-Threonine + 0.00793966 Calomide + 0.00793966 10-Formyltetrahydrofolate + 0.00793966 K+ + 0.00793966 Riboflavin + 0.0107934 dGTP + 0.00793966 Mg + 0.00793966 Spermidine + 0.270429 L-Isoleucine + 0.00793966 5-Methyltetrahydrofolate + 0.0107934 dCTP + 0.0160827 TTP + 0.00793966 Siroheme + 0.00180606 Bactoprenyl diphosphate + 0.00793966 Fe2+ + 0.00793966 fe3 + 0.00180606 tcam + 0.00793966 ACP + 0.00793966 2-Demethylmenaquinone 8 + 0.00793966 Menaquinone 8 + 0.00858713 phosphatidylethanolamine dioctadecanoyl + 0.00858713 Phosphatidylglycerol dioctadecanoyl + 0.00793966 Ubiquinone-8 + 0.00180606 Peptidoglycan polymer (n subunits) + 0.00180606 glycerol teichoic acid (n=45), linked, unsubstituted + 0.00180606 glycerol teichoic acid (n=45), linked, D-ala substituted + 0.00180606 glycerol teichoic acid (n=45), linked, glucose substituted + 0.00858713 Diisoheptadecanoylphosphatidylethanolamine + 0.00858713 Dianteisoheptadecanoylphosphatidylethanolamine + 0.00858713 Diisoheptadecanoylphosphatidylglycerol + 0.00858713 Dianteisoheptadecanoylphosphatidylglycerol + 0.00180606 Stearoyllipoteichoic acid (n=24), linked, unsubstituted + 0.00180606 Isoheptadecanoyllipoteichoic acid (n=24), linked, unsubstituted + 0.00180606 Anteisoheptadecanoyllipoteichoic acid (n=24), linked, unsubstituted + 0.00180606 Stearoyllipoteichoic acid (n=24), linked, glucose substituted + 0.00180606 Isoheptadecanoyllipoteichoic acid (n=24), linked, glucose substituted + 0.00180606 Anteisoheptadecanoyllipoteichoic acid (n=24), linked, glucose substituted + 0.00180606 Stearoyllipoteichoic acid (n=24), linked, N-acetyl-D-glucosamine + 0.00180606 Isoheptadecanoyllipoteichoic acid (n=24), linked, N-acetyl-D-glucosamine + 0.00180606 Anteisoheptadecanoyllipoteichoic acid (n=24), linked, N-acetyl-D-glucosamine + 0.00180606 Stearoyllipoteichoic acid (n=24), linked, D-alanine substituted + 0.00180606 Isoheptadecanoyllipoteichoic acid (n=24), linked, D-alanine substituted + 0.00180606 Anteisoheptadecanoyllipoteichoic acid (n=24), linked, D-alanine substituted + 0.00858713 Stearoylcardiolipin (B. subtilis) + 0.00858713 Isoheptadecanoylcardiolipin (B. subtilis) + 0.00858713 Anteisoheptadecanoylcardiolipin (B. subtilis) + Protein biosynthesis + DNA replication + RNA transcription => 45.354 H2O + 41.257 ADP + 41.2491 Phosphate + 0.184898 PPi + 0.00793966 Dimethylbenzimidazole + 0.00793966 Cobinamide + Biomass + 0.00793966 apo-ACP + 0.00722423 Peptidoglycan polymer (n-1 subunits)